Cardiolipin Biosynthesis CL(18:1(11Z)/18:3(6Z,9Z,12Z)/20:5(5Z,8Z,11Z,14Z,17Z)/20:5(5Z,8Z,11Z,14Z,17Z)) (SMP0085167, PW086185)

Organism: Caenorhabditis elegans
Category: Metabolite Pathway / Metabolic

Description:
Cardiolipin (CL) is an important component of the inner mitochondrial membrane where it constitutes about 20% of the total lipid composition. It is essential for the optimal function of numerous enzymes that are involved in mitochondrial energy metabolism (Wikipedia). Cardiolipin biosynthesis occurs mainly in the mitochondria, but there also exists an alternative synthesis route for CDP-diacylglycerol that takes place in the endoplasmic reticulum. This second route may supplement this pathway. All membrane-localized enzymes are coloured dark green in the image. First, dihydroxyacetone phosphate (or glycerone phosphate) from glycolysis is used by the cytosolic enzyme glycerol-3-phosphate dehydrogenase [NAD(+)] to synthesize sn-glycerol 3-phosphate. Second, the mitochondrial outer membrane enzyme glycerol-3-phosphate acyltransferase esterifies an acyl-group to the sn-1 position of sn-glycerol 3-phosphate to form 1-acyl-sn-glycerol 3-phosphate (lysophosphatidic acid or LPA). Third, the enzyme 1-acyl-sn-glycerol-3-phosphate acyltransferase converts LPA into phosphatidic acid (PA or 1,2-diacyl-sn-glycerol 3-phosphate) by esterifying an acyl-group to the sn-2 position of the glycerol backbone. PA is then transferred to the inner mitochondrial membrane to continue cardiolipin synthesis. Fourth, magnesium-dependent phosphatidate cytidylyltransferase catalyzes the conversion of PA into CDP-diacylglycerol. Fifth, CDP-diacylglycerol--glycerol-3-phosphate 3-phosphatidyltransferase synthesizes phosphatidylglycerophosphate (PGP). Sixth, phosphatidylglycerophosphatase and protein-tyrosine phosphatase dephosphorylates PGP to form phosphatidylglycerol (PG). Last, cardiolipin synthase catalyzes the synthesis of cardiolipin by transferring a phosphatidyl group from a second CDP-diacylglycerol to PG.

Proteins:
Probable glycerol-3-phosphate dehydrogenase 2 (gpdh-2, P34517); Probable cardiolipin synthase (CMP-forming) (crls-1, O01916); Uncharacterized protein (F13D11.3, Q19388); CDP-diacylglycerol--glycerol-3-phosphate 3-phosphatidyltransferase (pgs-1, Q9BL79); Phosphatidate cytidylyltransferase (cdgs-1, P53439); Putative 1-acyl-sn-glycerol-3-phosphate acyltransferase acl-1 (acl-1, Q93841); Probable glycerol-3-phosphate acyltransferase, mitochondrial (acl-6, Q22949)

Metabolites:
CDP-DG(18:1(11Z)/18:3(6Z,9Z,12Z)); CDP-DG(20:5(5Z,8Z,11Z,14Z,17Z)/20:5(5Z,8Z,11Z,14Z,17Z)); CL(18:1(11Z)/18:3(6Z,9Z,12Z)/20:5(5Z,8Z,11Z,14Z,17Z)/20:5(5Z,8Z,11Z,14Z,17Z)); Coenzyme A; Cytidine monophosphate; Cytidine triphosphate; Dihydroxyacetone phosphate; Glycerol 3-phosphate; Hydrogen Ion; LPA(18:1(11Z)/0:0); NAD; NADH; PA(18:1(11Z)/18:3(6Z,9Z,12Z)); PG(18:1(11Z)/18:3(6Z,9Z,12Z)); PGP(18:1(11Z)/18:3(6Z,9Z,12Z)); Phosphate; Pyrophosphate; Water; cis-Vaccenoyl-CoA; gamma-Linolenoyl-CoA

Reactions:
1. NADH + Dihydroxyacetone phosphate + Hydrogen Ion => NAD + Glycerol 3-phosphate; catalysed by Glycerol-3-phosphate dehydrogenase [NAD(+)], cytoplasmic (gpdh-2)
2. Glycerol 3-phosphate + cis-Vaccenoyl-CoA => Coenzyme A + LPA(18:1(11Z)/0:0); catalysed by Probable glycerol-3-phosphate acyltransferase, mitochondrial (acl-6)
3. gamma-Linolenoyl-CoA + LPA(18:1(11Z)/0:0) => Coenzyme A + PA(18:1(11Z)/18:3(6Z,9Z,12Z)); catalysed by Putative 1-acyl-sn-glycerol-3-phosphate acyltransferase acl-1 (acl-1)
4. Transport: PA(18:1(11Z)/18:3(6Z,9Z,12Z)) [Mitochondrial Outer Membrane] => PA(18:1(11Z)/18:3(6Z,9Z,12Z)) [Mitochondrial Inner Membrane]
5. PA(18:1(11Z)/18:3(6Z,9Z,12Z)) + Cytidine triphosphate => Pyrophosphate + CDP-DG(18:1(11Z)/18:3(6Z,9Z,12Z)); catalysed by Phosphatidate cytidylyltransferase (cdgs-1); EC 2.7.7.41
6. CDP-DG(18:1(11Z)/18:3(6Z,9Z,12Z)) + Glycerol 3-phosphate => PGP(18:1(11Z)/18:3(6Z,9Z,12Z)) + Cytidine monophosphate; catalysed by CDP-diacylglycerol--glycerol-3-phosphate 3-phosphatidyltransferase (pgs-1); EC 2.7.8.5
7. PGP(18:1(11Z)/18:3(6Z,9Z,12Z)) + Water => PG(18:1(11Z)/18:3(6Z,9Z,12Z)) + Phosphate; catalysed by Uncharacterized protein (F13D11.3)
8. PG(18:1(11Z)/18:3(6Z,9Z,12Z)) + CDP-DG(20:5(5Z,8Z,11Z,14Z,17Z)/20:5(5Z,8Z,11Z,14Z,17Z)) => Cytidine monophosphate + CL(18:1(11Z)/18:3(6Z,9Z,12Z)/20:5(5Z,8Z,11Z,14Z,17Z)/20:5(5Z,8Z,11Z,14Z,17Z)); catalysed by Probable cardiolipin synthase (CMP-forming) (crls-1)

Linked pathways:
Glycolysis via Dihydroxyacetone phosphate

References:
PMID 22409430, PMID 28978773, PMID 26121959, PMID 7906398, PMID 9851916, PMID 24449268